Gut microbiome atlas model msp_1523: Valine, leucine and isoleucine degradation
Organism: Desulfovibrio sp. Dsv1 (metagenomic species pangenome msp_1523)
3 reactions.
The model file names no subsystems; reactions are grouped by the subsystem or pathway that their identifiers have in BiGG, VMH, KEGG or MetaCyc, so a group may be only a fragment of its pathway.

1. L-Leucine:2-oxoglutarate aminotransferase (rxn00806), EC 2.6.1.42, 2.6.1.6, 2.6.1.67
   2-Oxoglutarate + L-Leucine <=> L-Glutamate + 4MOP  (cytosol)

2. L-Valine:2-oxoglutarate aminotransferase (rxn00903), EC 2.6.1.42, 2.6.1.6
   2-Oxoglutarate + L-Valine <=> L-Glutamate + 3-Methyl-2-oxobutanoate  (cytosol)

3. L-Isoleucine:2-oxoglutarate aminotransferase (rxn01575), EC 2.6.1.42
   2-Oxoglutarate + L-Isoleucine <=> L-Glutamate + 3MOP  (cytosol)